# Bacterial secretion system - Aeromonas hydrophila pc104A
KEGG pathway ahp03070
Organism: Aeromonas hydrophila pc104A (Prokaryotes > Bacteria > other Gammaproteobacteria > Aeromonas)
Genes are placed on KEGG's reference pathway by orthology. The organism may not use every step.
Class: Environmental Information Processing > Membrane transport

## Genes
  V429_19350: membrane protein [K12340]
  tolC (V429_20880): outer membrane channel protein [K12340]
  V429_03060: general secretion pathway protein GspD [K02453]
  V429_03055: general secretion pathway protein GspC [K02452]
  V429_03070: general secretion pathway protein GspF [K02455]
  V429_03075: general secretion pathway protein GspG [K02456]
  V429_03085: general secretion pathway protein GspH [K02457]
  V429_03090: general secretion pathway protein GspI [K02458]
  V429_03095: general secretion pathway protein GspJ [K02459]
  V429_03100: type II secretion protein K [K02460]
  V429_03105: general secretion pathway protein GspL [K02461]
  V429_03110: type II secretion protein M [K02462]
  V429_03065: general secretion pathway protein GspE [K02454; EC 7.4.2.8]
  secD (V429_09855): preprotein translocase subunit SecD [K03072]
  secD (V429_14275): preprotein translocase subunit SecD [K03072]
  V429_09860: preprotein translocase subunit SecF [K03074]
  V429_14270: preprotein translocase subunit SecF [K03074]
  V429_22250: preprotein translocase subunit SecE [K03073]
  V429_18375: preprotein translocase subunit SecG [K03075]
  secY (V429_01735): preprotein translocase subunit SecY [K03076]
  yajC (V429_09850): preprotein translocase subunit YajC [K03210]
  V429_23310: membrane protein insertase [K03217]
  secA (V429_21445): preprotein translocase subunit SecA [K03070; EC 7.4.2.8]
  V429_01565: preprotein translocase subunit SecB [K03071]
  V429_03565: signal recognition particle [K03106; EC 3.6.5.4]
  tatA (V429_00515): preprotein translocase subunit SecA [K03116]
  V429_01910: preprotein translocase subunit TatA [K03116]
  V429_00520: preprotein translocase subunit TatB [K03117]
  V429_00525: twin-arginine protein translocation system subunit TatC [K03118]
  V429_06195: type IV secretion protein Rhs [K11904]
  V429_10305: type IV secretion protein Rhs [K11904]
